Reactions with no subsystem in an organism or community that the file does not name (part 1 of 3)
Subsystem of S73_minglc_871_04-11-2021 (andreas-wagner-uzh/community-assembly-2022), a genome-scale metabolic model of an organism or community that the file does not name. It holds 731 reactions.

1. ijo1366_ECOLI_1233_NTD8pp
   H2O + dGMP -> Phosphate + Deoxyguanosine  (periplasm)

2. ijo1366_ECOLI_1177_FEROpp
   O2 + 4 Fe2+ + 4 H+ -> 2 H2O + 4 fe3  (periplasm)

3. ijo1366_ECOLI_1274_PEAMNOpp
   H2O + O2 + peamn -> h2o2 + pacald + nh4  (periplasm)

4. ijo1366_ECOLI_1251_GLUNpp
   H2O + gln-L -> glu-L + nh4  (periplasm)

5. ijo1366_ECOLI_1232_NTD3pp
   H2O + dcmp -> Phosphate + dcyt  (periplasm)

6. ijo1366_ECOLI_1308_PLIPA1E180pp
   H2O + pe180 -> 2agpe180 + H+ + ocdca  (periplasm)

7. ijo1366_ECOLI_1252_G2PPpp
   H2O + glyc2p -> Phosphate + glyc  (periplasm)

8. ijo1366_ECOLI_1169_CLPNS140pp
   2 pg140 <-> glyc + clpn140  (periplasm)

9. ijo1366_ECOLI_1170_CLPNS141pp
   2 pg141 <-> glyc + clpn141  (periplasm)

10. ijo1366_ECOLI_1173_CLPNS180pp
   2 pg180 <-> glyc + clpn180  (periplasm)

11. ijo1366_ECOLI_1168_CLPNS120pp
   2 pg120 <-> glyc + clpn120  (periplasm)

12. ijo1366_ECOLI_1174_CLPNS181pp
   2 pg181 <-> glyc + clpn181  (periplasm)

13. ijo1366_ECOLI_1172_CLPNS161pp
   2 pg161 <-> glyc + clpn161  (periplasm)

14. ijo1366_ECOLI_1171_CLPNS160pp
   2 pg160 <-> glyc + clpn160  (periplasm)

15. ijo1366_ECOLI_1222_CLPNH160pp
   H2O + clpn160 -> H+ + pa160 + pg160  (periplasm)

16. ijo1366_ECOLI_1285_PAPA160pp
   H2O + pa160 -> 12dgr160 + Phosphate  (periplasm)

17. ijo1366_ECOLI_1286_PLIPA2A160pp
   H2O + pa160 -> 1hdecg3p + H+ + hdca  (periplasm)

18. ijo1366_ECOLI_1196_LPLIPAL1A160pp
   1hdecg3p + H2O -> H+ + glyc3p + hdca  (periplasm)

19. ijo1366_ECOLI_1287_PLIPA1A160pp
   H2O + pa160 -> 2hdecg3p + hdca  (periplasm)

20. ijo1366_ECOLI_1317_PLIPA2G160pp
   H2O + pg160 -> 1agpg160 + H+ + hdca  (periplasm)

21. ijo1366_ECOLI_1190_LPLIPAL1G160pp
   1agpg160 + H2O -> H+ + hdca + g3pg  (periplasm)

22. ijo1366_ECOLI_1245_GPDDA4pp
   H2O + g3pg -> H+ + glyc3p + glyc  (periplasm)

23. ijo1366_ECOLI_1318_PLIPA1G160pp
   H2O + pg160 -> 2agpg160 + H+ + hdca  (periplasm)

24. E. coli biomass objective function (iJO1366) - WT - with 53.95 GAM estimate (ijo1366_BIOMASS_Ec_iJO1366_WT_53p95M)
   0.000223 2-Demethylmenaquinol 8 [cytosol] + 2.5e-05 [2Fe-2S] iron-sulfur cluster [cytosol] + 0.000248 [4Fe-4S] iron-sulfur cluster [cytosol] + 48.7529 H2O [cytosol] + 54.12 ATP [cytosol] + 0.001787 NAD [cytosol] + 4.5e-05 NADH [cytosol] + 0.000335 NADPH [cytosol] + 0.000112 NADP [cytosol] + 0.000168 CoA [cytosol] + 0.000223 FAD [cytosol] + 0.000223 Pyridoxal phosphate [cytosol] + 0.000223 S-Adenosyl-L-methionine [cytosol] + 0.006388 Fe2+ [cytosol] + 0.000279 Acetyl-CoA [cytosol] + 0.255712 L-Glutamate [cytosol] + 0.000223 Heme [cytosol] + 0.000658 Manganese [cytosol] + 0.595297 Glycine [cytosol] + 0.000324 Zn2+ [cytosol] + 0.499149 L-Alanine [cytosol] + 0.209121 GTP [cytosol] + 0.333448 L-Lysine [cytosol] + 0.234232 L-Aspartate [cytosol] + 0.000223 GSH [cytosol] + 0.004126 Sulfate [cytosol] + 0.28742 L-Arginine [cytosol] + 0.129799 CTP [cytosol] + 0.255712 L-Glutamine [cytosol] + 0.209684 L-Serine [cytosol] + 0.000223 TPP [cytosol] + 0.149336 L-Methionine [cytosol] + 0.140101 UTP [cytosol] + 0.004952 Ca2+ [cytosol] + 0.055234 L-Tryptophan [cytosol] + 0.180021 L-Phenylalanine [cytosol] + 0.133993 L-Tyrosine [cytosol] + 3.1e-05 Malonyl-CoA [cytosol] + 9.8e-05 Succinyl-CoA [cytosol] + 0.088988 L-Cysteine [cytosol] + 0.000223 Tetrahydrofolate [cytosol] + 2e-06 btn [cytosol] + 0.437778 L-Leucine [cytosol] + 0.024805 dATP [cytosol] + 0.03327 Putrescine [cytosol] + 0.092056 L-Histidine [cytosol] + 0.000223 5-10-Methylenetetrahydrofolate [cytosol] + 0.214798 L-Proline [cytosol] + 0.234232 L-Asparagine [cytosol] + 2.4e-05 Co2+ [cytosol] + 0.154187 glycogen [cytosol] + 0.411184 L-Valine [cytosol] + 0.246506 L-Threonine [cytosol] + 0.000223 adocbl [cytosol] + 0.000223 10-Formyltetrahydrofolate [cytosol] + 0.18569 K+ [cytosol] + 0.000223 chor [cytosol] + 0.000223 Riboflavin [cytosol] + 0.025612 dGTP [cytosol] + 0.000307 ni2 [cytosol] + 0.008253 Mg [cytosol] + 0.006744 Spermidine [cytosol] + 0.000223 QH2 [cytosol] + 0.282306 L-Isoleucine [cytosol] + 0.000223 5mthf [cytosol] + 0.025612 dCTP [cytosol] + 0.024805 TTP [cytosol] + 0.004952 cl [cytosol] + 0.000223 Siroheme [cytosol] + 0.012379 NH3 [cytosol] + 5.5e-05 udcpdp [cytosol] + 0.000223 Menaquinol [cytosol] + 7e-06 Molybdate [cytosol] + 0.000116 Bis-molybdopterin guanine dinucleotide [cytosol] + 0.002944 clpn160 [periplasm] + 0.00229 clpn161 [periplasm] + 0.00118 clpn181 [periplasm] + 0.008151 colipa [extracellular space] + 0.000674 cu2 [cytosol] + 0.000223 Enterochelin [cytosol] + 0.007428 fe3 [cytosol] + 0.000223 Heme O C49H56FeN4O5 [cytosol] + 3e-06 Lipoate (protein bound) [cytosol] + 7e-06 Molybdopterin cytosine dinucleotide [cytosol] + 7e-06 Molybdopterin guanine dinucleotide [cytosol] + 0.001345 murein3p3p [periplasm] + 0.000605 murein3px4p [periplasm] + 0.005381 murein4p4p [periplasm] + 0.005448 murein4px4p [periplasm] + 0.000673 murein4px4px4p [periplasm] + 0.012366 Phosphatidylethanolamine (dihexadecanoyl, n-C16:0) [cytosol] + 0.031798 pe160 [periplasm] + 0.009618 Phosphatidylethanolamine (dihexadec-9enoyl, n-C16:1) [cytosol] + 0.024732 pe161 [periplasm] + 0.004957 Phosphatidylethanolamine (dioctadec-11-enoyl, n-C18:1) [cytosol] + 0.012747 pe181 [periplasm] + 0.005707 Phosphatidylglycerol (dihexadecanoyl, n-C16:0) [cytosol] + 0.004892 pg160 [periplasm] + 0.004439 Phosphatidylglycerol (dihexadec-9-enoyl, n-C16:1) [cytosol] + 0.003805 pg161 [periplasm] + 0.002288 Phosphatidylglycerol (dioctadec-11-enoyl, n-C18:1) [cytosol] + 0.001961 pg181 [periplasm] -> 53.95 ADP [cytosol] + 53.9459 Phosphate [cytosol] + 0.749831 PPi [cytosol] + 53.95 H+ [cytosol]

25. ijo1366_ECOLI_1223_CLPNH161pp
   H2O + clpn161 -> H+ + pa161 + pg161  (periplasm)

26. ijo1366_ECOLI_1288_PAPA161pp
   H2O + pa161 -> 12dgr161 + Phosphate  (periplasm)

27. ijo1366_ECOLI_1290_PLIPA1A161pp
   H2O + pa161 -> 2hdec9eg3p + hdcea  (periplasm)

28. ijo1366_ECOLI_1289_PLIPA2A161pp
   H2O + pa161 -> 1hdec9eg3p + H+ + hdcea  (periplasm)

29. ijo1366_ECOLI_1195_LPLIPAL1A161pp
   1hdec9eg3p + H2O -> H+ + glyc3p + hdcea  (periplasm)

30. ijo1366_ECOLI_1320_PLIPA1G161pp
   H2O + pg161 -> 2agpg161 + H+ + hdcea  (periplasm)

31. ijo1366_ECOLI_1319_PLIPA2G161pp
   H2O + pg161 -> 1agpg161 + H+ + hdcea  (periplasm)

32. ijo1366_ECOLI_1191_LPLIPAL1G161pp
   1agpg161 + H2O -> H+ + g3pg + hdcea  (periplasm)

33. ijo1366_ECOLI_1225_CLPNH181pp
   H2O + clpn181 -> H+ + pa181 + pg181  (periplasm)

34. ijo1366_ECOLI_1294_PAPA181pp
   H2O + pa181 -> 12dgr181 + Phosphate  (periplasm)

35. ijo1366_ECOLI_1295_PLIPA2A181pp
   H2O + pa181 -> 1odec11eg3p + H+ + ocdcea  (periplasm)

36. ijo1366_ECOLI_1197_LPLIPAL1A181pp
   1odec11eg3p + H2O -> H+ + glyc3p + ocdcea  (periplasm)

37. ijo1366_ECOLI_1296_PLIPA1A181pp
   H2O + pa181 -> 2odec11eg3p + ocdcea  (periplasm)

38. ijo1366_ECOLI_1324_PLIPA1G181pp
   H2O + pg181 -> 2agpg181 + H+ + ocdcea  (periplasm)

39. ijo1366_ECOLI_1323_PLIPA2G181pp
   H2O + pg181 -> 1agpg181 + H+ + ocdcea  (periplasm)

40. ijo1366_ECOLI_1193_LPLIPAL1G181pp
   1agpg181 + H2O -> H+ + g3pg + ocdcea  (periplasm)

41. ijo1366_ECOLI_1219_CLPNH120pp
   H2O + clpn120 -> H+ + pa120 + pg120  (periplasm)

42. ijo1366_ECOLI_1277_PLIPA2A120pp
   H2O + pa120 -> 1ddecg3p + H+ + ddca  (periplasm)

43. ijo1366_ECOLI_1194_LPLIPAL1A120pp
   1ddecg3p + H2O -> H+ + glyc3p + ddca  (periplasm)

44. ijo1366_ECOLI_1278_PLIPA1A120pp
   H2O + pa120 -> 2ddecg3p + ddca  (periplasm)

45. ijo1366_ECOLI_1276_PAPA120pp
   H2O + pa120 -> 12dgr120 + Phosphate  (periplasm)

46. ijo1366_ECOLI_1311_PLIPA2G120pp
   H2O + pg120 -> 1agpg120 + H+ + ddca  (periplasm)

47. ijo1366_ECOLI_1187_LPLIPAL1G120pp
   1agpg120 + H2O -> H+ + ddca + g3pg  (periplasm)

48. ijo1366_ECOLI_1312_PLIPA1G120pp
   H2O + pg120 -> 2agpg120 + H+ + ddca  (periplasm)

49. ijo1366_ECOLI_1224_CLPNH180pp
   H2O + clpn180 -> H+ + pa180 + pg180  (periplasm)

50. ijo1366_ECOLI_1292_PLIPA2A180pp
   H2O + pa180 -> 1odecg3p + H+ + ocdca  (periplasm)

51. ijo1366_ECOLI_1198_LPLIPAL1A180pp
   1odecg3p + H2O -> H+ + glyc3p + ocdca  (periplasm)

52. ijo1366_ECOLI_1293_PLIPA1A180pp
   H2O + pa180 -> 2odecg3p + ocdca  (periplasm)

53. ijo1366_ECOLI_1291_PAPA180pp
   H2O + pa180 -> 12dgr180 + Phosphate  (periplasm)

54. ijo1366_ECOLI_1322_PLIPA1G180pp
   H2O + pg180 -> 2agpg180 + H+ + ocdca  (periplasm)

55. ijo1366_ECOLI_1321_PLIPA2G180pp
   H2O + pg180 -> 1agpg180 + H+ + ocdca  (periplasm)

56. ijo1366_ECOLI_1192_LPLIPAL1G180pp
   1agpg180 + H2O -> H+ + ocdca + g3pg  (periplasm)

57. ijo1366_ECOLI_1221_CLPNH141pp
   H2O + clpn141 -> H+ + pa141 + pg141  (periplasm)

58. ijo1366_ECOLI_1282_PAPA141pp
   H2O + pa141 -> 12dgr141 + Phosphate  (periplasm)

59. ijo1366_ECOLI_1283_PLIPA2A141pp
   H2O + pa141 -> 1tdec7eg3p + H+ + ttdcea  (periplasm)

60. ijo1366_ECOLI_1199_LPLIPAL1A141pp
   1tdec7eg3p + H2O -> H+ + glyc3p + ttdcea  (periplasm)

61. ijo1366_ECOLI_1284_PLIPA1A141pp
   H2O + pa141 -> 2tdec7eg3p + ttdcea  (periplasm)

62. ijo1366_ECOLI_1316_PLIPA1G141pp
   H2O + pg141 -> 2agpg141 + H+ + ttdcea  (periplasm)

63. ijo1366_ECOLI_1315_PLIPA2G141pp
   H2O + pg141 -> 1agpg141 + H+ + ttdcea  (periplasm)

64. ijo1366_ECOLI_1189_LPLIPAL1G141pp
   1agpg141 + H2O -> H+ + g3pg + ttdcea  (periplasm)

65. ijo1366_ECOLI_1220_CLPNH140pp
   H2O + clpn140 -> H+ + pa140 + pg140  (periplasm)

66. ijo1366_ECOLI_1279_PAPA140pp
   H2O + pa140 -> 12dgr140 + Phosphate  (periplasm)

67. ijo1366_ECOLI_1281_PLIPA1A140pp
   H2O + pa140 -> 2tdecg3p + ttdca  (periplasm)

68. ijo1366_ECOLI_1280_PLIPA2A140pp
   H2O + pa140 -> 1tdecg3p + H+ + ttdca  (periplasm)

69. ijo1366_ECOLI_1200_LPLIPAL1A140pp
   1tdecg3p + H2O -> H+ + glyc3p + ttdca  (periplasm)

70. ijo1366_ECOLI_1313_PLIPA2G140pp
   H2O + pg140 -> 1agpg140 + H+ + ttdca  (periplasm)

71. ijo1366_ECOLI_1188_LPLIPAL1G140pp
   1agpg140 + H2O -> H+ + g3pg + ttdca  (periplasm)

72. ijo1366_ECOLI_1314_PLIPA1G140pp
   H2O + pg140 -> 2agpg140 + H+ + ttdca  (periplasm)

73. ijo1366_ECOLI_1275_TYROXDApp
   H2O + O2 + tym -> h2o2 + nh4 + 4hoxpacd  (periplasm)

74. ijo1366_ECOLI_1307_PLIPA2E180pp
   H2O + pe180 -> 1agpe180 + H+ + ocdca  (periplasm)

75. ijo1366_ECOLI_1185_LPLIPAL1E180pp
   1agpe180 + H2O -> H+ + Glycerophosphoethanolamine + ocdca  (periplasm)

76. ijo1366_ECOLI_1244_GPDDA2pp
   H2O + Glycerophosphoethanolamine -> H+ + glyc3p + etha  (periplasm)

77. ijo1366_ECOLI_1217_ARGDCpp
   arg-L + H+ -> co2 + agm  (periplasm)

78. ijo1366_ECOLI_1299_PLIPA2E140pp
   H2O + pe140 -> 1agpe140 + H+ + ttdca  (periplasm)

79. ijo1366_ECOLI_1181_LPLIPAL1E140pp
   1agpe140 + H2O -> H+ + Glycerophosphoethanolamine + ttdca  (periplasm)

80. ijo1366_ECOLI_1334_R5PPpp
   H2O + r5p -> Phosphate + rib-D  (periplasm)

81. ijo1366_ECOLI_1255_NTP3pp
   H2O + gtp -> Phosphate + gdp + H+  (periplasm)

82. ijo1366_ECOLI_2083_LIPAHTex
   h + hdca + lipa -> h2o + halipa  (extracellular space)

83. ijo1366_ECOLI_1353_MCTP1App
   murein5p5p -> ala-D + murein5px4p  (periplasm)

84. ECOLI_1_Biomass
   H2O [cytosol] + ATP [cytosol] + NAD [cytosol] + NADP [cytosol] + CoA [cytosol] + FAD [cytosol] + Pyridoxal phosphate [cytosol] + S-Adenosyl-L-methionine [cytosol] + Fe2+ [cytosol] + L-Glutamate [cytosol] + Heme [cytosol] + Manganese [cytosol] + Glycine [cytosol] + Zn2+ [cytosol] + L-Alanine [cytosol] + GTP [cytosol] + L-Lysine [cytosol] + L-Aspartate [cytosol] + Sulfate [cytosol] + L-Arginine [cytosol] + CTP [cytosol] + L-Glutamine [cytosol] + L-Serine [cytosol] + TPP [cytosol] + L-Methionine [cytosol] + UTP [cytosol] + Ca2+ [cytosol] + L-Tryptophan [cytosol] + L-Phenylalanine [cytosol] + L-Tyrosine [cytosol] + L-Cysteine [cytosol] + Tetrahydrofolate [cytosol] + C00115 [cytosol] + L-Leucine [cytosol] + dATP [cytosol] + L-Histidine [cytosol] + 5-10-Methylenetetrahydrofolate [cytosol] + L-Proline [cytosol] + L-Asparagine [cytosol] + Co2+ [cytosol] + L-Valine [cytosol] + L-Threonine [cytosol] + 10-Formyltetrahydrofolate [cytosol] + K+ [cytosol] + Riboflavin [cytosol] + dGTP [cytosol] + Mg [cytosol] + L-Isoleucine [cytosol] + dCTP [cytosol] + TTP [cytosol] + Siroheme [cytosol] + NH3 [cytosol] + C03543 [cytosol] + 2-Octaprenyl-6-hydroxyphenol [cytosol] + kdo2-lipid iva [extracellular space] + Molybdate [cytosol] + cu2 [cytosol] + fe3 [cytosol] + murein5px4p [periplasm] + Phosphatidylethanolamine (dihexadecanoyl, n-C16:0) [cytosol] + pe160 [periplasm] + Phosphatidylethanolamine (dihexadec-9enoyl, n-C16:1) [cytosol] + pe161 [periplasm] -> ADP [cytosol] + Phosphate [cytosol] + PPi [cytosol] + H+ [cytosol]

85. ijo1366_ECOLI_1271_MLDCP1App
   H2O + murein5px4p -> alaala + murein3px4p  (periplasm)

86. ijo1366_ECOLI_1259_MDDEP2pp
   H2O + murein3px4p -> murein4p3p  (periplasm)

87. ijo1366_ECOLI_1350_MLTGY2pp
   murein4p3p -> anhgm3p + anhgm4p  (periplasm)

88. ijo1366_ECOLI_1214_AGM3PApp
   H2O + anhgm3p -> LalaDgluMdap + anhgm  (periplasm)

89. ijo1366_ECOLI_1216_AGM4PApp
   H2O + anhgm4p -> LalaDgluMdapDala + anhgm  (periplasm)

90. ijo1366_ECOLI_1346_4PCPpp
   H2O + LalaDgluMdapDala -> ala-D + LalaDgluMdap  (periplasm)

91. ijo1366_ECOLI_1215_AGM4PCPpp
   H2O + anhgm4p -> ala-D + anhgm3p  (periplasm)

92. ijo1366_ECOLI_1260_MLDCP2Bpp
   H2O + murein4p3p -> ala-D + murein3p3p  (periplasm)

93. ijo1366_ECOLI_1349_MLTGY3pp
   murein3p3p -> 2 anhgm3p  (periplasm)

94. ijo1366_ECOLI_1272_MDDEP3pp
   H2O + murein5px4p -> murein5p4p  (periplasm)

95. ijo1366_ECOLI_1265_MDDCP4pp
   H2O + murein5p4p -> ala-D + murein4p4p  (periplasm)

96. ijo1366_ECOLI_1351_MLTGY1pp
   murein4p4p -> 2 anhgm4p  (periplasm)

97. ijo1366_ECOLI_1261_MLDCP1Bpp
   H2O + murein4p4p -> ala-D + murein4p3p  (periplasm)

98. ijo1366_ECOLI_1270_MDDCP1pp
   H2O + murein5px4p -> ala-D + murein4px4p  (periplasm)

99. ijo1366_ECOLI_1262_MDDEP1pp
   H2O + murein4px4p -> murein4p4p  (periplasm)

100. E. coli biomass objective function (iJO1366) - core - with 53.95 GAM estimate (ijo1366_BIOMASS_Ec_iJO1366_core_53p95M)
   2.6e-05 [2Fe-2S] iron-sulfur cluster [cytosol] + 0.00026 [4Fe-4S] iron-sulfur cluster [cytosol] + 48.6015 H2O [cytosol] + 54.1248 ATP [cytosol] + 0.001831 NAD [cytosol] + 0.000447 NADP [cytosol] + 0.000576 CoA [cytosol] + 0.000223 FAD [cytosol] + 0.000223 Pyridoxal phosphate [cytosol] + 0.000223 S-Adenosyl-L-methionine [cytosol] + 0.006715 Fe2+ [cytosol] + 0.26316 L-Glutamate [cytosol] + 0.000223 Heme [cytosol] + 0.000691 Manganese [cytosol] + 0.612638 Glycine [cytosol] + 0.000341 Zn2+ [cytosol] + 0.513689 L-Alanine [cytosol] + 0.215096 GTP [cytosol] + 0.343161 L-Lysine [cytosol] + 0.241055 L-Aspartate [cytosol] + 0.004338 Sulfate [cytosol] + 0.295792 L-Arginine [cytosol] + 0.133508 CTP [cytosol] + 0.26316 L-Glutamine [cytosol] + 0.215792 L-Serine [cytosol] + 0.000223 TPP [cytosol] + 0.153686 L-Methionine [cytosol] + 0.144104 UTP [cytosol] + 0.005205 Ca2+ [cytosol] + 0.056843 L-Tryptophan [cytosol] + 0.185265 L-Phenylalanine [cytosol] + 0.137896 L-Tyrosine [cytosol] + 0.09158 L-Cysteine [cytosol] + 0.000223 Tetrahydrofolate [cytosol] + 2e-06 btn [cytosol] + 0.450531 L-Leucine [cytosol] + 0.026166 dATP [cytosol] + 0.094738 L-Histidine [cytosol] + 0.000223 5-10-Methylenetetrahydrofolate [cytosol] + 0.221055 L-Proline [cytosol] + 0.241055 L-Asparagine [cytosol] + 2.5e-05 Co2+ [cytosol] + 0.423162 L-Valine [cytosol] + 0.253687 L-Threonine [cytosol] + 0.000223 10-Formyltetrahydrofolate [cytosol] + 0.195193 K+ [cytosol] + 0.000223 Riboflavin [cytosol] + 0.027017 dGTP [cytosol] + 0.000323 ni2 [cytosol] + 0.008675 Mg [cytosol] + 0.290529 L-Isoleucine [cytosol] + 0.027017 dCTP [cytosol] + 0.026166 TTP [cytosol] + 0.005205 cl [cytosol] + 0.000223 Siroheme [cytosol] + 0.013013 NH3 [cytosol] + 5.5e-05 udcpdp [cytosol] + 0.000223 2-Octaprenyl-6-hydroxyphenol [cytosol] + 0.019456 kdo2-lipid iva [extracellular space] + 7e-06 Molybdate [cytosol] + 0.000122 Bis-molybdopterin guanine dinucleotide [cytosol] + 0.000709 cu2 [cytosol] + 0.007808 fe3 [cytosol] + 0.013894 murein5px4p [periplasm] + 0.017868 Phosphatidylethanolamine (dihexadecanoyl, n-C16:0) [cytosol] + 0.045946 pe160 [periplasm] + 0.054154 Phosphatidylethanolamine (dihexadec-9enoyl, n-C16:1) [cytosol] + 0.02106 pe161 [periplasm] -> 53.95 ADP [cytosol] + 53.9457 Phosphate [cytosol] + 0.773903 PPi [cytosol] + 53.95 H+ [cytosol]

101. ijo1366_ECOLI_1239_NTD1pp
   H2O + dump -> Phosphate + duri  (periplasm)

102. ijo1366_ECOLI_1179_AAMYLpp
   14glucan -> malthx  (periplasm)

103. ijo1366_ECOLI_1298_PLIPA1E120pp
   H2O + pe120 -> 2agpe120 + H+ + ddca  (periplasm)

104. ECOLI_2080_FE3HOXexs
   fe3 + fe3hox-un -> fe3hox  (extracellular space)

105. ijo1366_ECOLI_1203_23PDE9pp
   H2O + 23cgmp -> H+ + 3gmp  (periplasm)

106. ijo1366_ECOLI_1207_3NTD9pp
   H2O + 3gmp -> Phosphate + gsn  (periplasm)

107. ijo1366_ECOLI_1337_TYRPpp
   H2O + tyrp -> Phosphate + tyr-L  (periplasm)

108. ijo1366_ECOLI_1246_GPDDA5pp
   H2O + g3pi -> H+ + glyc3p + inost  (periplasm)

109. ijo1366_ECOLI_1218_ASNNpp
   H2O + asn-L -> asp-L + nh4  (periplasm)

110. ijo1366_ECOLI_1235_42A12BOOXpp
   H2O + O2 + dopa -> h2o2 + nh4 + 34dhpac  (periplasm)

111. ijo1366_ECOLI_1253_NTD9pp
   H2O + gmp -> Phosphate + gsn  (periplasm)

112. ijo1366_ECOLI_1202_23PDE4pp
   H2O + 23ccmp -> H+ + 3cmp  (periplasm)

113. ijo1366_ECOLI_1206_3NTD4pp
   H2O + 3cmp -> Phosphate + cytd  (periplasm)

114. ijo1366_ECOLI_1213_NTD7pp
   H2O + amp -> Phosphate + adn  (periplasm)

115. ijo1366_ECOLI_2078_CPGNexs
   cpgn-un + fe3 -> cpgn  (extracellular space)

116. ijo1366_ECOLI_1303_PLIPA2E160pp
   H2O + pe160 -> 1agpe160 + H+ + hdca  (periplasm)

117. ijo1366_ECOLI_1183_LPLIPAL1E160pp
   1agpe160 + H2O -> H+ + hdca + Glycerophosphoethanolamine  (periplasm)

118. ijo1366_ECOLI_1340_UACGALPpp
   H2O + udpacgal -> 2 H+ + ump + acgal1p  (periplasm)

119. ijo1366_ECOLI_1344_NTD2pp
   H2O + ump -> Phosphate + uri  (periplasm)

120. ijo1366_ECOLI_1209_ACGAL1PPpp
   H2O + acgal1p -> Phosphate + acgal  (periplasm)

121. ijo1366_ECOLI_1267_MLDCP2App
   H2O + murein5p5p -> alaala + murein5p3p  (periplasm)

122. ijo1366_ECOLI_1264_MDDCP5pp
   H2O + murein5p3p -> ala-D + murein4p3p  (periplasm)

123. ijo1366_ECOLI_1348_PETNT181pp
   lipa + pe181 -> 12dgr181 + enlipa  (periplasm)

124. ijo1366_ECOLI_1204_23PDE2pp
   H2O + 23cump -> H+ + 3ump  (periplasm)

125. ijo1366_ECOLI_1208_3NTD2pp
   H2O + 3ump -> Phosphate + uri  (periplasm)

126. ijo1366_ECOLI_1254_GTHRDHpp
   H2O + gthrd -> glu-L + cgly  (periplasm)

127. ijo1366_ECOLI_1176_CU1Opp
   O2 + 4 H+ + 4 cu -> 2 H2O + 4 cu2  (periplasm)

128. ijo1366_ECOLI_1266_MDDCP3pp
   H2O + murein5p5p -> ala-D + murein5p4p  (periplasm)

129. ijo1366_ECOLI_1335_PTHRpp
   H2O + thrp -> Phosphate + thr-L  (periplasm)

130. ijo1366_ECOLI_1234_NTD12pp
   H2O + dimp -> Phosphate + din  (periplasm)

131. ijo1366_ECOLI_1247_GPDDA3pp
   H2O + g3ps -> ser-L + H+ + glyc3p  (periplasm)

132. ijo1366_ECOLI_2079_FEENTERexs
   enter + fe3 -> feenter  (extracellular space)

133. ijo1366_ECOLI_1355_MCTP2App
   murein5p5p5p -> 2 ala-D + murein5px4px4p  (periplasm)

134. ijo1366_ECOLI_1273_MDDCP2pp
   H2O + murein5px4px4p -> ala-D + murein4px4px4p  (periplasm)

135. ijo1366_ECOLI_1263_MDDEP4pp
   H2O + murein4px4px4p -> murein4px4p4p  (periplasm)

136. ijo1366_ECOLI_1352_MLTGY4pp
   murein4px4p4p -> anhgm4p + murein4px4p  (periplasm)

137. ijo1366_ECOLI_1306_PLIPA1E161pp
   H2O + pe161 -> 2agpe161 + H+ + hdcea  (periplasm)

138. ijo1366_ECOLI_1226_NTD4pp
   H2O + cmp -> Phosphate + cytd  (periplasm)

139. ijo1366_ECOLI_1310_PLIPA1E181pp
   H2O + pe181 -> 2agpe181 + H+ + ocdcea  (periplasm)

140. ijo1366_ECOLI_1305_PLIPA2E161pp
   H2O + pe161 -> 1agpe161 + H+ + hdcea  (periplasm)

141. ijo1366_ECOLI_1184_LPLIPAL1E161pp
   1agpe161 + H2O -> H+ + Glycerophosphoethanolamine + hdcea  (periplasm)

142. ijo1366_ECOLI_1178_PHYTSpp
   6 H2O + minohp -> 6 Phosphate + inost  (periplasm)

143. ijo1366_ECOLI_1257_LACZpp
   H2O + LACT -> glc-D + gal  (periplasm)

144. ijo1366_ECOLI_1229_LA4NTpp
   colipa + uLa4n -> udcpp + acolipa  (periplasm)

145. ijo1366_ECOLI_1243_GPDDA1pp
   H2O + g3pc -> H+ + glyc3p + chol  (periplasm)

146. ijo1366_ECOLI_1342_UDPGALPpp
   H2O + udpgal -> 2 H+ + ump + gal1p  (periplasm)

147. ijo1366_ECOLI_1249_GAL1PPpp
   H2O + gal1p -> Phosphate + gal  (periplasm)

148. ijo1366_ECOLI_1330_PGPP180pp
   H2O + pgp180 -> Phosphate + pg180  (periplasm)

149. ijo1366_ECOLI_1297_PLIPA2E120pp
   H2O + pe120 -> 1agpe120 + H+ + ddca  (periplasm)

150. ijo1366_ECOLI_1180_LPLIPAL1E120pp
   1agpe120 + H2O -> H+ + Glycerophosphoethanolamine + ddca  (periplasm)

151. ijo1366_ECOLI_1248_GALM2pp
   gal-bD -> gal  (periplasm)

152. ijo1366_ECOLI_1300_PLIPA1E140pp
   H2O + pe140 -> 2agpe140 + H+ + ttdca  (periplasm)

153. ijo1366_ECOLI_1341_UDPGPpp
   H2O + udpg -> 2 H+ + g1p + ump  (periplasm)

154. ijo1366_ECOLI_1242_G1PPpp
   H2O + g1p -> Phosphate + glc-D  (periplasm)

155. ijo1366_ECOLI_1343_UGLCURPpp
   H2O + udpglcur -> 2 H+ + ump + glcur1p  (periplasm)

156. ijo1366_ECOLI_1250_GUR1PPpp
   H2O + glcur1p -> Phosphate + glcur  (periplasm)

157. ijo1366_ECOLI_1301_PLIPA2E141pp
   H2O + pe141 -> 1agpe141 + H+ + ttdcea  (periplasm)

158. ijo1366_ECOLI_1182_LPLIPAL1E141pp
   1agpe141 + H2O -> H+ + Glycerophosphoethanolamine + ttdcea  (periplasm)

159. ijo1366_ECOLI_2077_LIPAHT2ex
   h + hdca + colipa -> h2o + hacolipa  (extracellular space)

160. ijo1366_ECOLI_1231_NTD6pp
   H2O + dAMP -> Phosphate + dad-2  (periplasm)

161. ijo1366_ECOLI_1354_MCTP1Bpp
   murein5p5p -> alaala + murein5px3p  (periplasm)

162. ijo1366_ECOLI_1268_MLDCP3App
   H2O + murein5px3p -> alaala + murein3px3p  (periplasm)

163. ijo1366_ECOLI_1258_MLDEP1pp
   H2O + murein3px3p -> murein3p3p  (periplasm)

164. ijo1366_ECOLI_1269_MLDEP2pp
   H2O + murein5px3p -> murein5p3p  (periplasm)

165. ECOLI_2081_FECRMexs
   fe3 + fecrm-un -> fecrm  (extracellular space)

166. ijo1366_ECOLI_1331_PGPP181pp
   H2O + pgp181 -> Phosphate + pg181  (periplasm)

167. ijo1366_ECOLI_1238_NTD5pp
   H2O + dtmp -> Phosphate + thymd  (periplasm)

168. ECOLI_1175_ECAP1pp
   2 unagamuf -> H+ + C03543 + eca2und  (periplasm)

169. ECOLI_1339_UDCPDPpp
   H2O + C03543 -> Phosphate + H+ + udcpp  (periplasm)

170. ECOLI_1240_ECAP2pp
   eca2und + unagamuf -> H+ + C03543 + eca3und  (periplasm)

171. ECOLI_1241_ECAP3pp
   eca3und + unagamuf -> H+ + C03543 + eca4und  (periplasm)

172. ECOLI_1227_ECA4OALpp
   colipa + eca4und -> H+ + C03543 + eca4colipa  (periplasm)

173. Enterobacterial common antigen (x4) O-antigen ligase (periplasm) (ijo1366_ECA4OALpp)
   colipa + eca4und -> H+ + eca4colipa + Undecaprenyl diphosphate; C04574  (periplasm)

174. Lipid A core kinase (periplasm) (ijo1366_COLIPAKpp)
   colipa + Undecaprenyl diphosphate; C04574 -> udcpp + Core oligosaccharide lipid A diphosphate  (periplasm)

175. Undecaprenyl-diphosphatase (periplasm) (ijo1366_UDCPDPpp)
   H2O + Undecaprenyl diphosphate; C04574 -> Phosphate + H+ + udcpp  (periplasm)

176. Enterobacterial common antigen polymerase (periplasm) (ijo1366_ECAP3pp)
   eca3und + unagamuf -> H+ + eca4und + Undecaprenyl diphosphate; C04574  (periplasm)

177. Enterobacterial common antigen polymerase (periplasm) (ijo1366_ECAP2pp)
   eca2und + unagamuf -> H+ + eca3und + Undecaprenyl diphosphate; C04574  (periplasm)

178. ijo1366_ECOLI_1325_PGPP120pp
   H2O + pgp120 -> Phosphate + pg120  (periplasm)

179. ijo1366_ECOLI_1309_PLIPA2E181pp
   H2O + pe181 -> 1agpe181 + H+ + ocdcea  (periplasm)

180. ijo1366_ECOLI_1186_LPLIPAL1E181pp
   1agpe181 + H2O -> H+ + Glycerophosphoethanolamine + ocdcea  (periplasm)

181. ijo1366_ECOLI_1302_PLIPA1E141pp
   H2O + pe141 -> 2agpe141 + H+ + ttdcea  (periplasm)

182. ijo1366_ECOLI_1338_UACGAMPpp
   H2O + uacgam -> 2 H+ + ump + acgam1p  (periplasm)

183. ijo1366_ECOLI_1210_ACGAM1PPpp
   H2O + acgam1p -> Phosphate + acgam  (periplasm)

184. ijo1366_ECOLI_1336_TREHpp
   H2O + tre -> 2 glc-D  (periplasm)

185. ijo1366_ECOLI_1329_PGPP161pp
   H2O + pgp161 -> Phosphate + pg161  (periplasm)

186. ijo1366_ECOLI_1201_23PDE7pp
   H2O + 23camp -> H+ + 3amp  (periplasm)

187. ijo1366_ECOLI_1205_3NTD7pp
   H2O + 3amp -> Phosphate + adn  (periplasm)

188. ijo1366_ECOLI_1256_NTD11pp
   H2O + imp -> Phosphate + ins  (periplasm)

189. ijo1366_ECOLI_1326_PGPP140pp
   H2O + pgp140 -> Phosphate + pg140  (periplasm)

190. ijo1366_ECOLI_1328_PGPP160pp
   H2O + pgp160 -> Phosphate + pg160  (periplasm)

191. ijo1366_ECOLI_1332_PPTHpp
   H2O + ppt -> Phosphate + h2  (periplasm)

192. ECOLI_2076_ARBTNexs
   arbtn + fe3 -> arbtn  (extracellular space)

193. ijo1366_ECOLI_1333_PSP_Lpp
   H2O + pser-L -> Phosphate + ser-L  (periplasm)

194. ijo1366_ECOLI_1304_PLIPA1E160pp
   H2O + pe160 -> 2agpe160 + H+ + hdca  (periplasm)

195. ijo1366_ECOLI_1230_CYANSTpp
   tsul + cyan -> H+ + so3 + tcynt  (periplasm)

196. ijo1366_ECOLI_1327_PGPP141pp
   H2O + pgp141 -> Phosphate + pg141  (periplasm)

197. ijo1366_ECOLI_1347_PETNT161pp
   lipa + pe161 -> 12dgr161 + enlipa  (periplasm)

198. ECOLI_2082_FEOXAMexs
   fe3 + feoxam-un -> feoxam  (extracellular space)

199. ijo1366_ECOLI_1345_NTD10pp
   H2O + xmp -> Phosphate + xtsn  (periplasm)

200. Aerobactin Fe-loading reaction (spontaneous) (ijo1366_ARBTNexs)
   arbtn + fe3 -> Aerobactin  (extracellular space)

201. Enterobacterial common antigen polymerase (periplasm) (ijo1366_ECAP1pp)
   2 unagamuf -> H+ + eca2und + Undecaprenyl diphosphate; C04574  (periplasm)

202. Fe(III) hydroxamate Fe-loading reaction (spontaneaous) (ijo1366_FE3HOXexs)
   fe3 + fe3hox-un -> fe3hox  (extracellular space)

203. Ferrichrome Fe(III)-loading reaction (spontaneous) (ijo1366_FECRMexs)
   fe3 + fecrm-un -> fecrm  (extracellular space)

204. Ferroxamine Fe3-loading reaction (spontaneous) (ijo1366_FEOXAMexs)
   fe3 + feoxam-un -> feoxam  (extracellular space)

205. ijo1366_ECOLI_975_NNAM
   H2O + Nicotinamide -> Niacin + NH3  (cytosol)

206. ijo1366_ECOLI_1155_RNDR4
   udp + trdrd -> H2O + trdox + dudp  (cytosol)

207. ijo1366_ECOLI_477_NDPK6
   ATP + dudp <-> ADP + dutp  (cytosol)

208. ijo1366_ECOLI_325_ACODA
   H2O + acorn -> Acetate + orn  (cytosol)

209. N-Acetyl-9-O-acetylneuraminate 9-O-acetylhydrolase (R08601)
   H2O + N-Acetyl-9-O-acetylneuraminate <-> Acetate + acnam  (cytosol)

210. Acetyl-CoA:citrate CoA-transferase (R01323)
   Acetyl-CoA + Citrate <-> Acetate + (3S)-Citryl-CoA  (cytosol)

211. ijo1366_ECOLI_1122_PYNP2r
   Phosphate + uri <-> ura + r1p  (cytosol)

212. 5,6-Dihydrouracil:oxygen oxidoreductase (R00975)
   O2 + 56dura <-> H2O2 + ura  (cytosol)

213. ijo1366_ECOLI_1127_UPPRT
   ura + PRPP -> PPi + ump  (cytosol)

214. ijo1366_ECOLI_571_UMPK
   ATP + ump <-> ADP + udp  (cytosol)

215. ijo1366_ECOLI_1018_FFSD
   H2O + suc6p -> D-glucose-6-phosphate + fru  (cytosol)

216. ijo1366_ECOLI_770_FRULYSDG
   H2O + Fructoselysine Phosphate <-> L-Lysine + D-glucose-6-phosphate  (cytosol)

217. ijo1366_ECOLI_785_G6PDH2r
   NADP + D-glucose-6-phosphate <-> NADPH + H+ + 6pgl  (cytosol)

218. ijo1366_ECOLI_787_PGI
   D-glucose-6-phosphate <-> D-fructose-6-phosphate  (cytosol)

219. Transaldolase (ijo1366_TALA)
   DL-Glyceraldehyde 3-phosphate + s7p <-> D-fructose-6-phosphate + D-Erythrose4-phosphate  (cytosol)

220. ijo1366_ECOLI_728_TKT2
   D-Xylulose5-phosphate + D-Erythrose4-phosphate <-> D-fructose-6-phosphate + DL-Glyceraldehyde 3-phosphate  (cytosol)

221. ECOLI_778_TALA
   C00281 + DL-Glyceraldehyde 3-phosphate <-> D-fructose-6-phosphate + D-Erythrose4-phosphate  (cytosol)

222. ijo1366_ECOLI_1090_MAN6PI
   man6p <-> D-fructose-6-phosphate  (cytosol)